Model Exported from COBRA Toolbox (hongzhonglu/yeast_GEM_multi_omics_analysis): Fatty acid degradation
Organism: Saccharomyces cerevisiae S288C
18 reactions and 4 genes.

1. acetyl-CoA C-acetyltransferase (r_0103)
   2 acetyl-CoA ⇌ acetoacetyl-CoA + coenzyme A  (cytoplasm)
   Genes: ERG10

2. acetyl-CoA C-acetyltransferase (r_0104)
   2 acetyl-CoA ⇌ acetoacetyl-CoA + coenzyme A  (cytoplasm)
   Genes: ERG10

3. acyl-CoA oxidase (hexacosanoyl-CoA) (r_0122)
   hexacosanoyl-CoA + oxygen → hydrogen peroxide + trans-hexacos-2-enoyl-CoA  (cytoplasm)
   Genes: POX1

4. 2-enoyl-CoA hydratase (3-hydroxyhexacosanoyl-CoA) (r_2253)
   H2O + trans-hexacos-2-enoyl-CoA → (S)-3-hydroxyhexacosanoyl-CoA  (cytoplasm)
   Genes: FOX2

5. 3-hydroxyacyl-CoA dehydrogenase (3-oxohexacosanoyl-CoA) (r_2270)
   (S)-3-hydroxyhexacosanoyl-CoA + NAD → 3-oxohexacosanoyl-CoA + H+ + NADH  (cytoplasm)
   Genes: FOX2

6. acetyl-CoA C-acyltransferase (tetracosanoyl-CoA) (r_0101)
   3-oxohexacosanoyl-CoA + coenzyme A → acetyl-CoA + tetracosanoyl-CoA  (cytoplasm)
   Genes: POT1

7. acyl-CoA oxidase (tetracosanoyl-CoA) (r_2241)
   oxygen + tetracosanoyl-CoA → hydrogen peroxide + trans-tetracos-2-enoyl-CoA  (cytoplasm)
   Genes: POX1
   Note: MetaNetX ID curated (PR #220)

8. 2-enoyl-CoA hydratase (3-hydroxytetracosanoyl-CoA) (r_2259)
   H2O + trans-tetracos-2-enoyl-CoA → (R)-3-hydroxytetracosanoyl-CoA  (cytoplasm)
   Genes: FOX2
   Note: MetaNetX ID curated (PR #220)

9. 3-hydroxyacyl-CoA dehydrogenase (3-oxotetracosanoyl-CoA) (r_2276)
   NAD + (R)-3-hydroxytetracosanoyl-CoA → H+ + NADH + 3-oxotetracosanoyl-CoA  (cytoplasm)
   Genes: FOX2

10. acetyl-CoA C-acyltransferase (docosanoyl-CoA) (r_2288)
   coenzyme A + 3-oxotetracosanoyl-CoA → acetyl-CoA + docosanoyl-CoA  (cytoplasm)
   Genes: POT1

11. acyl-CoA oxidase (docosanoyl-CoA) (r_2240)
   oxygen + docosanoyl-CoA → hydrogen peroxide + trans-docos-2-enoyl-CoA  (cytoplasm)
   Genes: POX1

12. 2-enoyl-CoA hydratase (3-hydroxydocosanoyl-CoA) (r_2258)
   H2O + trans-docos-2-enoyl-CoA → (R)-3-hydroxydocosanoyl-CoA  (cytoplasm)
   Genes: FOX2

13. 3-hydroxyacyl-CoA dehydrogenase (3-oxodocosanoyl-CoA) (r_2275)
   NAD + (R)-3-hydroxydocosanoyl-CoA → H+ + NADH + 3-oxodocosanoyl-CoA  (cytoplasm)
   Genes: FOX2

14. acetyl-CoA C-acyltransferase (icosanoyl-CoA) (r_2287)
   coenzyme A + 3-oxodocosanoyl-CoA → acetyl-CoA + icosanoyl-CoA  (cytoplasm)
   Genes: POT1

15. acyl-CoA oxidase (icosanoyl-CoA) (r_2239)
   oxygen + icosanoyl-CoA → hydrogen peroxide + trans-icos-2-enoyl-CoA  (cytoplasm)
   Genes: POX1

16. 2-enoyl-CoA hydratase (3-hydroxyicosanoyl-CoA) (r_2257)
   H2O + trans-icos-2-enoyl-CoA → (R)-3-hydroxyicosanoyl-CoA  (cytoplasm)
   Genes: FOX2

17. 3-hydroxyacyl-CoA dehydrogenase (3-oxoicosanoyl-CoA) (r_2274)
   NAD + (R)-3-hydroxyicosanoyl-CoA → H+ + NADH + 3-oxoicosanoyl-CoA  (cytoplasm)
   Genes: FOX2

18. acetyl-CoA C-acyltransferase (stearoyl-CoA) (r_2286)
   coenzyme A + 3-oxoicosanoyl-CoA → acetyl-CoA + stearoyl-CoA  (cytoplasm)
   Genes: POT1

Genes: POT1, ERG10, POX1, FOX2